glyphosate degradation II in an organism or community that the file does not name
Subsystem of Fischerella-sp-NIES-3754 (paromita98/RECONSTRUCTION-OF-GENOME-SCALE-METABOLIC-MODEL), a genome-scale metabolic model of an organism or community that the file does not name. It holds 5 reactions and 1 gene.

reaction | equation | compartment | EC | gene rule | PMID
glycine:oxygen oxidoreductase (deaminating) | H2O + O2 + Glycine => H2O2 + Glyoxalate + NH3 | cytosol | 1.4.3.3, 1.4.3.19 | NZ_AP017305_1_72521_74533 | -
D-alanine:oxygen oxidoreductase (deaminating) | H2O + O2 + D-Alanine => Pyruvate + H2O2 + NH3 | cytosol | 1.4.3.3, 1.4.3.19 | NZ_AP017305_1_72521_74533 | -
sarcosine:oxygen oxidoreductase (deaminating) | H2O + O2 + Sarcosine => H2O2 + Glyoxalate + Methanamine | cytosol | 1.4.3.3, 1.4.3.19 | NZ_AP017305_1_72521_74533 | -
N-ethylglycine:oxygen oxidoreductase (deaminating) | H2O + O2 + N-Ethylglycine => H2O2 + Glyoxalate + Ethylamine | cytosol | 1.4.3.3, 1.4.3.19 | NZ_AP017305_1_72521_74533 | -
glycine oxidase | O2 + Glycine => H+ + H2O2 + Iminoglycine | cytosol | 1.4.3.3, 1.4.3.19 | NZ_AP017305_1_72521_74533 | -